# Metabolic pathways - Ehrlichia ruminantium Welgevonden (South Africa) (part 2 of 3)
KEGG pathway eru01100
Organism: Ehrlichia ruminantium Welgevonden (South Africa) (Prokaryotes > Bacteria > Alphaproteobacteria > Ehrlichia)
The steps and any description are KEGG's general ones. This genome's genes are matched to them by orthology.

## Proline degradation, proline => glutamate (module M00970, complete in this genome)
1. L-Proline <=> (S)-1-Pyrroline-5-carboxylate. L-Proline + Quinone <=> (S)-1-Pyrroline-5-carboxylate + Hydroquinone (R01253, EC 1.5.5.2). Catalysed by RHH-type transcriptional regulator, proline utilization regulon repressor / proline dehydrogenase / delta 1-pyrroline-5-carboxylate dehydrogenase: putA (Erum3850).
2. (S)-1-Pyrroline-5-carboxylate <=> L-Glutamate 5-semialdehyde. L-Glutamate 5-semialdehyde <=> (S)-1-Pyrroline-5-carboxylate + H2O (R03314). Non-enzymatic.
3. L-Glutamate 5-semialdehyde <=> L-Glutamate. L-Glutamate 5-semialdehyde + NADP+ + H2O <=> L-Glutamate + NADPH + H+ (R13148, EC 1.2.1.88). Catalysed by RHH-type transcriptional regulator, proline utilization regulon repressor / proline dehydrogenase / delta 1-pyrroline-5-carboxylate dehydrogenase: putA.

## Reductive pentose phosphate cycle (Calvin cycle) (module M00165, partly present)
1. CO2 + D-Ribulose 1,5-bisphosphate <=> 3-Phospho-D-glycerate. Reaction R00024. No gene is listed for this step.
2. 3-Phospho-D-glycerate <=> 3-Phospho-D-glyceroyl phosphate. ATP + 3-Phospho-D-glycerate <=> ADP + 3-Phospho-D-glyceroyl phosphate (R01512, EC 2.7.2.3). Catalysed by phosphoglycerate kinase: pgk (Erum0360).
3. 3-Phospho-D-glyceroyl phosphate <=> D-Glyceraldehyde 3-phosphate. D-Glyceraldehyde 3-phosphate + Orthophosphate + NAD+ <=> 3-Phospho-D-glyceroyl phosphate + NADH + H+ (R01061, EC 1.2.1.12). Catalysed by glyceraldehyde 3-phosphate dehydrogenase (phosphorylating): gapB (Erum0010).
4. D-Glyceraldehyde 3-phosphate <=> Glycerone phosphate (R01015, EC 5.3.1.1). Catalysed by triosephosphate isomerase (TIM): tpiA (Erum4040).
5. D-Glyceraldehyde 3-phosphate + Glycerone phosphate <=> D-Fructose 1,6-bisphosphate. D-Fructose 1,6-bisphosphate <=> Glycerone phosphate + D-Glyceraldehyde 3-phosphate (R01068, EC 4.1.2.13). Catalysed by fructose-bisphosphate aldolase, class I: probable_fbaB (Erum0650).
6. D-Fructose 1,6-bisphosphate <=> D-Fructose 6-phosphate. D-Fructose 1,6-bisphosphate + H2O <=> D-Fructose 6-phosphate + Orthophosphate (R00762, EC 3.1.3.11). Catalysed by fructose-1,6-bisphosphatase II: glpX (Erum6470).
7. D-Fructose 6-phosphate + D-Glyceraldehyde 3-phosphate <=> D-Erythrose 4-phosphate + D-Xylulose 5-phosphate. Reaction R01067 (tkt), as in step 1 of module M00007.
8. D-Erythrose 4-phosphate + Glycerone phosphate <=> Sedoheptulose 1,7-bisphosphate. Sedoheptulose 1,7-bisphosphate <=> Glycerone phosphate + D-Erythrose 4-phosphate (R01829, EC 4.1.2.13). Catalysed by fructose-bisphosphate aldolase, class I: probable_fbaB.
9. From the product of step 7: D-Erythrose 4-phosphate + D-Fructose 6-phosphate <=> Sedoheptulose 7-phosphate + D-Glyceraldehyde 3-phosphate. Reaction R08575 (probable_tal), as in step 2 of module M00007.
10. From the product of step 8: Sedoheptulose 1,7-bisphosphate <=> Sedoheptulose 7-phosphate. Reaction R01845. No gene is listed for this step.
11. Sedoheptulose 7-phosphate + D-Glyceraldehyde 3-phosphate <=> D-Ribose 5-phosphate + D-Xylulose 5-phosphate. Reaction R01641 (tkt), as in step 3 of module M00007.
12. D-Ribose 5-phosphate <=> D-Ribulose 5-phosphate. Reaction R01056 (rpiB), as in step 5 of module M00007.
13. From the product of step 11: D-Xylulose 5-phosphate <=> D-Ribulose 5-phosphate. Reaction R01529 (rpe), as in step 4 of module M00007.
14. D-Ribulose 5-phosphate <=> D-Ribulose 1,5-bisphosphate. Reaction R01523. No gene is listed for this step.

## Tetrahydrofolate biosynthesis, GTP => THF (module M00126, partly present)
1. GTP <=> Formamidopyrimidine nucleoside triphosphate. GTP + H2O <=> Formamidopyrimidine nucleoside triphosphate (R00428, EC 3.5.4.16). Catalysed by GTP cyclohydrolase IA: folE (Erum4000).
2. Formamidopyrimidine nucleoside triphosphate <=> 2,5-Diaminopyrimidine nucleoside triphosphate. Formamidopyrimidine nucleoside triphosphate + H2O <=> 2,5-Diaminopyrimidine nucleoside triphosphate + Formate (R05046, EC 3.5.4.16). Catalysed by GTP cyclohydrolase IA: folE.
3. 2,5-Diaminopyrimidine nucleoside triphosphate <=> 2,5-Diamino-6-(5'-triphosphoryl-3',4'-trihydroxy-2'-oxopentyl)-amino-4-oxopyrimidine (R05048, EC 3.5.4.16). Catalysed by GTP cyclohydrolase IA: folE.
4. 2,5-Diamino-6-(5'-triphosphoryl-3',4'-trihydroxy-2'-oxopentyl)-amino-4-oxopyrimidine <=> 7,8-Dihydroneopterin 3'-triphosphate. 7,8-Dihydroneopterin 3'-triphosphate + H2O <=> 2,5-Diamino-6-(5'-triphosphoryl-3',4'-trihydroxy-2'-oxopentyl)-amino-4-oxopyrimidine (R04639, EC 3.5.4.16). Catalysed by GTP cyclohydrolase IA: folE.
5. 7,8-Dihydroneopterin 3'-triphosphate <=> Dihydroneopterin phosphate. Reaction R04638. No gene is listed for this step.
6. Dihydroneopterin phosphate <=> 7,8-Dihydroneopterin. Reaction R04621. No gene is listed for this step.
7. 7,8-Dihydroneopterin <=> 6-(Hydroxymethyl)-7,8-dihydropterin. 7,8-Dihydroneopterin <=> Glycolaldehyde + 6-(Hydroxymethyl)-7,8-dihydropterin (R03504, EC 4.1.2.25). Catalysed by 7,8-dihydroneopterin aldolase/epimerase/oxygenase: possible_folB (Erum4080).
8. 6-(Hydroxymethyl)-7,8-dihydropterin <=> 6-Hydroxymethyl-7,8-dihydropterin diphosphate. ATP + 6-(Hydroxymethyl)-7,8-dihydropterin <=> AMP + 6-Hydroxymethyl-7,8-dihydropterin diphosphate (R03503, EC 2.7.6.3). Catalysed by 2-amino-4-hydroxy-6-hydroxymethyldihydropteridine diphosphokinase: probable_folK (Erum6520).
9. From the product of step 7: 6-(Hydroxymethyl)-7,8-dihydropterin <=> Dihydropteroate. 6-(Hydroxymethyl)-7,8-dihydropterin + 4-Aminobenzoate <=> Dihydropteroate + H2O (R03066, EC 2.5.1.15). Catalysed by dihydropteroate synthase: probable_folP1 (Erum6280), probable_folP2 (Erum6290).
10. From the product of step 8: 6-Hydroxymethyl-7,8-dihydropterin diphosphate <=> Dihydropteroate. 6-Hydroxymethyl-7,8-dihydropterin diphosphate + 4-Aminobenzoate <=> Diphosphate + Dihydropteroate (R03067, EC 2.5.1.15). Catalysed by dihydropteroate synthase: probable_folP1, probable_folP2.
11. Dihydropteroate <=> Dihydrofolate. ATP + Dihydropteroate + L-Glutamate <=> ADP + Orthophosphate + Dihydrofolate (R02237, EC 6.3.2.12, 6.3.2.17). Catalysed by dihydrofolate synthase / folylpolyglutamate synthase: probable_folC (Erum3680).
12. Dihydrofolate <=> Tetrahydrofolate. Reaction R00936 or R00939. No gene is listed for this step.

## Pimeloyl-ACP biosynthesis, BioC-BioH pathway, malonyl-ACP => pimeloyl-ACP (module M00572, partly present)
1. Malonyl-[acyl-carrier protein] <=> Malonyl-[acp] methyl ester. S-Adenosyl-L-methionine + Malonyl-[acyl-carrier protein] <=> S-Adenosyl-L-homocysteine + Malonyl-[acp] methyl ester (R09543, EC 2.1.1.197). Catalysed by malonyl-CoA O-methyltransferase: possible_bioC (Erum0220).
2. Malonyl-[acp] methyl ester <=> 3-Ketoglutaryl-[acp] methyl ester. Malonyl-[acp] methyl ester + Malonyl-[acyl-carrier protein] <=> 3-Ketoglutaryl-[acp] methyl ester + CO2 + Acyl-carrier protein (R10115, EC 2.3.1.179). Catalysed by 3-oxoacyl-[acyl-carrier-protein] synthase II: fabF.
3. 3-Ketoglutaryl-[acp] methyl ester <=> 3-Hydroxyglutaryl-[acp] methyl ester. 3-Ketoglutaryl-[acp] methyl ester + NADPH + H+ <=> 3-Hydroxyglutaryl-[acp] methyl ester + NADP+ (R10116, EC 1.1.1.100). Catalysed by 3-oxoacyl-[acyl-carrier protein] reductase: fabG.
4. 3-Hydroxyglutaryl-[acp] methyl ester <=> Enoylglutaryl-[acp] methyl ester. 3-Hydroxyglutaryl-[acp] methyl ester <=> Enoylglutaryl-[acp] methyl ester + H2O (R10117, EC 4.2.1.59). Catalysed by 3-hydroxyacyl-[acyl-carrier-protein] dehydratase: fabZ.
5. Enoylglutaryl-[acp] methyl ester <=> Glutaryl-[acp] methyl ester. Enoylglutaryl-[acp] methyl ester + NADPH + H+ <=> Glutaryl-[acp] methyl ester + NADP+ (R10118, EC 1.3.1.10). Catalysed by enoyl-[acyl-carrier protein] reductase I: fabI.
6. Glutaryl-[acp] methyl ester <=> 3-Ketopimeloyl-[acp] methyl ester. Glutaryl-[acp] methyl ester + Malonyl-[acyl-carrier protein] <=> 3-Ketopimeloyl-[acp] methyl ester + CO2 + Acyl-carrier protein (R10119, EC 2.3.1.179). Catalysed by 3-oxoacyl-[acyl-carrier-protein] synthase II: fabF.
7. 3-Ketopimeloyl-[acp] methyl ester <=> 3-Hydroxypimeloyl-[acp] methyl ester. 3-Ketopimeloyl-[acp] methyl ester + NADPH + H+ <=> 3-Hydroxypimeloyl-[acp] methyl ester + NADP+ (R10120, EC 1.1.1.100). Catalysed by 3-oxoacyl-[acyl-carrier protein] reductase: fabG.
8. 3-Hydroxypimeloyl-[acp] methyl ester <=> Enoylpimeloyl-[acp] methyl ester. 3-Hydroxypimeloyl-[acp] methyl ester <=> Enoylpimeloyl-[acp] methyl ester + H2O (R10121, EC 4.2.1.59). Catalysed by 3-hydroxyacyl-[acyl-carrier-protein] dehydratase: fabZ.
9. Enoylpimeloyl-[acp] methyl ester <=> Pimeloyl-[acyl-carrier protein] methyl ester. Enoylpimeloyl-[acp] methyl ester + NADPH + H+ <=> Pimeloyl-[acyl-carrier protein] methyl ester + NADP+ (R10122, EC 1.3.1.10). Catalysed by enoyl-[acyl-carrier protein] reductase I: fabI.
10. Pimeloyl-[acyl-carrier protein] methyl ester <=> Pimeloyl-[acyl-carrier protein]. Reaction R09725. No gene is listed for this step.

## Riboflavin biosynthesis, plants and bacteria, GTP => riboflavin/FMN/FAD (module M00125, partly present)
1. GTP <=> 2,5-Diamino-6-(5-phospho-D-ribosylamino)pyrimidin-4(3H)-one. GTP + 4 H2O <=> Formate + 2,5-Diamino-6-(5-phospho-D-ribosylamino)pyrimidin-4(3H)-one + 2 Orthophosphate (R00425, EC 3.5.4.25). Catalysed by GTP cyclohydrolase II: Erum0310.
2. 2,5-Diamino-6-(5-phospho-D-ribosylamino)pyrimidin-4(3H)-one <=> 5-Amino-6-(5'-phosphoribosylamino)uracil. 2,5-Diamino-6-(5-phospho-D-ribosylamino)pyrimidin-4(3H)-one + H2O <=> 5-Amino-6-(5'-phosphoribosylamino)uracil + Ammonia (R03459, EC 3.5.4.26). Catalysed by diaminohydroxyphosphoribosylaminopyrimidine deaminase / 5-amino-6-(5-phosphoribosylamino)uracil reductase: ribD (Erum1140).
3. 5-Amino-6-(5'-phosphoribosylamino)uracil <=> 5-Amino-6-(5'-phospho-D-ribitylamino)uracil. 5-Amino-6-(5'-phospho-D-ribitylamino)uracil + NADP+ <=> 5-Amino-6-(5'-phosphoribosylamino)uracil + NADPH + H+ (R03458, EC 1.1.1.193). Catalysed by diaminohydroxyphosphoribosylaminopyrimidine deaminase / 5-amino-6-(5-phosphoribosylamino)uracil reductase: ribD.
4. 5-Amino-6-(5'-phospho-D-ribitylamino)uracil <=> 5-Amino-6-(1-D-ribitylamino)uracil. Reaction R07280. No gene is listed for this step.
5. New starting compound: D-Ribulose 5-phosphate <=> L-3,4-Dihydroxybutan-2-one 4-phosphate. D-Ribulose 5-phosphate <=> L-3,4-Dihydroxybutan-2-one 4-phosphate + Formate (R07281, EC 4.1.99.12). Catalysed by 3,4-dihydroxy 2-butanone 4-phosphate synthase: ribB (Erum0800).
6. 5-Amino-6-(1-D-ribitylamino)uracil + L-3,4-Dihydroxybutan-2-one 4-phosphate <=> 6,7-Dimethyl-8-(D-ribityl)lumazine. 5-Amino-6-(1-D-ribitylamino)uracil + L-3,4-Dihydroxybutan-2-one 4-phosphate <=> 6,7-Dimethyl-8-(D-ribityl)lumazine + 2 H2O + Orthophosphate (R04457, EC 2.5.1.78). Catalysed by 6,7-dimethyl-8-ribityllumazine synthase: probable_ribH (Erum3130).
7. 6,7-Dimethyl-8-(D-ribityl)lumazine <=> Riboflavin. 2 6,7-Dimethyl-8-(D-ribityl)lumazine <=> Riboflavin + 5-Amino-6-(1-D-ribitylamino)uracil (R00066, EC 2.5.1.9). Catalysed by riboflavin synthase: probable_ribE (Erum7390).
8. Riboflavin <=> FMN. ATP + Riboflavin <=> ADP + FMN (R00549, EC 2.7.1.26). Catalysed by riboflavin kinase / FMN adenylyltransferase: ribF (Erum8130).
9. FMN <=> FAD. ATP + FMN <=> Diphosphate + FAD (R00161, EC 2.7.7.2). Catalysed by riboflavin kinase / FMN adenylyltransferase: ribF.

## Heme biosynthesis, plants and bacteria, glutamate => heme (module M00121, partly present)
1. L-Glutamate <=> L-Glutamyl-tRNA(Glu). tRNA(Glu) + L-Glutamate + ATP <=> L-Glutamyl-tRNA(Glu) + Diphosphate + AMP (R05578, EC 6.1.1.17). Catalysed by glutamyl-tRNA synthetase: gltX2 (Erum4310), gltX1 (Erum7610).
2. L-Glutamyl-tRNA(Glu) <=> (S)-4-Amino-5-oxopentanoate. Reaction R04109. No gene is listed for this step.
3. (S)-4-Amino-5-oxopentanoate <=> 5-Aminolevulinate. Reaction R02272. No gene is listed for this step.
4. 5-Aminolevulinate <=> Porphobilinogen. 2 5-Aminolevulinate <=> Porphobilinogen + 2 H2O (R00036, EC 4.2.1.24). Catalysed by porphobilinogen synthase: hemB (Erum2720).
5. Porphobilinogen <=> Hydroxymethylbilane. 4 Porphobilinogen + H2O <=> Hydroxymethylbilane + 4 Ammonia (R00084, EC 2.5.1.61). Catalysed by hydroxymethylbilane synthase: hemC (Erum3690).
6. Hydroxymethylbilane <=> Uroporphyrinogen III. Hydroxymethylbilane <=> Uroporphyrinogen III + H2O (R03165, EC 4.2.1.75). Catalysed by uroporphyrinogen-III synthase: probable_hemD (Erum5380).
7. Uroporphyrinogen III <=> Coproporphyrinogen III. Uroporphyrinogen III <=> Coproporphyrinogen III + 4 CO2 (R03197, EC 4.1.1.37). Catalysed by uroporphyrinogen decarboxylase: hemE (Erum0180).
8. Coproporphyrinogen III <=> Protoporphyrinogen IX. Coproporphyrinogen III + Oxygen <=> Protoporphyrinogen IX + 2 CO2 + 2 H2O (R03220, EC 1.3.3.3). Catalysed by coproporphyrinogen III oxidase: hemF (Erum4550).
9. Protoporphyrinogen IX <=> Protoporphyrin. Protoporphyrinogen IX + 3 Acceptor <=> Protoporphyrin + 3 Reduced acceptor (R12605, EC 1.3.99.-). Catalysed by protoporphyrinogen IX oxidase: Erum0970.
10. Protoporphyrin <=> Heme. Protoporphyrin + Fe2+ <=> Heme + 2 H+ (R00310, EC 4.98.1.1). Catalysed by protoporphyrin/coproporphyrin ferrochelatase: hemH (Erum6180).

## Gluconeogenesis, oxaloacetate => fructose-6P (module M00003, partly present)
1. Oxaloacetate <=> Phosphoenolpyruvate. Reaction R00431 or R00726 or R00341. No gene is listed for this step.
2. Phosphoenolpyruvate <=> 2-Phospho-D-glycerate. 2-Phospho-D-glycerate <=> Phosphoenolpyruvate + H2O (R00658, EC 4.2.1.11). Catalysed by enolase 1/2/3: eno (Erum4840).
3. 2-Phospho-D-glycerate <=> 3-Phospho-D-glycerate (R01518, EC 5.4.2.12). Catalysed by 2,3-bisphosphoglycerate-independent phosphoglycerate mutase: gpmI (Erum5150).
4. 3-Phospho-D-glycerate <=> 3-Phospho-D-glyceroyl phosphate. Reaction R01512 (pgk), as in step 2 of module M00165.
5. 3-Phospho-D-glyceroyl phosphate <=> D-Glyceraldehyde 3-phosphate. Reaction R01061 (gapB), as in step 3 of module M00165.
6. D-Glyceraldehyde 3-phosphate <=> Glycerone phosphate. Reaction R01015 (tpiA), as in step 4 of module M00165.
7. Glycerone phosphate + D-Glyceraldehyde 3-phosphate <=> D-Fructose 1,6-bisphosphate. Reaction R01068 (probable_fbaB), as in step 5 of module M00165.
8. D-Fructose 1,6-bisphosphate <=> D-Fructose 6-phosphate. Reaction R00762 (glpX), as in step 6 of module M00165.

## C5 isoprenoid biosynthesis, non-mevalonate pathway (module M00096, partly present)
1. D-Glyceraldehyde 3-phosphate + Pyruvate <=> 1-Deoxy-D-xylulose 5-phosphate. Reaction R05636. No gene is listed for this step.
2. 1-Deoxy-D-xylulose 5-phosphate <=> 2-C-Methyl-D-erythritol 4-phosphate. 2-C-Methyl-D-erythritol 4-phosphate + NADP+ <=> 1-Deoxy-D-xylulose 5-phosphate + NADPH + H+ (R05688, EC 1.1.1.267). Catalysed by 1-deoxy-D-xylulose-5-phosphate reductoisomerase: dxr (Erum4750).
3. 2-C-Methyl-D-erythritol 4-phosphate <=> 4-(Cytidine 5'-diphospho)-2-C-methyl-D-erythritol. 2-C-Methyl-D-erythritol 4-phosphate + CTP <=> 4-(Cytidine 5'-diphospho)-2-C-methyl-D-erythritol + Diphosphate (R05633, EC 2.7.7.60). Catalysed by 2-C-methyl-D-erythritol 4-phosphate cytidylyltransferase: probable_ispD (Erum1030).
4. 4-(Cytidine 5'-diphospho)-2-C-methyl-D-erythritol <=> 2-Phospho-4-(cytidine 5'-diphospho)-2-C-methyl-D-erythritol. 4-(Cytidine 5'-diphospho)-2-C-methyl-D-erythritol + ATP <=> 2-Phospho-4-(cytidine 5'-diphospho)-2-C-methyl-D-erythritol + ADP (R05634, EC 2.7.1.148). Catalysed by 4-diphosphocytidyl-2-C-methyl-D-erythritol kinase: probable_ispE (Erum3340).
5. 2-Phospho-4-(cytidine 5'-diphospho)-2-C-methyl-D-erythritol <=> 2-C-Methyl-D-erythritol 2,4-cyclodiphosphate. 2-Phospho-4-(cytidine 5'-diphospho)-2-C-methyl-D-erythritol <=> 2-C-Methyl-D-erythritol 2,4-cyclodiphosphate + CMP (R05637, EC 4.6.1.12). Catalysed by 2-C-methyl-D-erythritol 2,4-cyclodiphosphate synthase: ispF (Erum1020).
6. 2-C-Methyl-D-erythritol 2,4-cyclodiphosphate <=> 1-Hydroxy-2-methyl-2-butenyl 4-diphosphate. 2-C-Methyl-D-erythritol 2,4-cyclodiphosphate + 2 Reduced ferredoxin <=> 1-Hydroxy-2-methyl-2-butenyl 4-diphosphate + H2O + 2 Oxidized ferredoxin (R08689, EC 1.17.7.1). Catalysed by (E)-4-hydroxy-3-methylbut-2-enyl-diphosphate synthase: probable_ispG (Erum4730). Alternatively: 1-Hydroxy-2-methyl-2-butenyl 4-diphosphate + H2O + Oxidized flavodoxin <=> 2-C-Methyl-D-erythritol 2,4-cyclodiphosphate + Reduced flavodoxin (R10859, EC 1.17.7.3). Catalysed by (E)-4-hydroxy-3-methylbut-2-enyl-diphosphate synthase: probable_ispG.
7. 1-Hydroxy-2-methyl-2-butenyl 4-diphosphate <=> Isopentenyl diphosphate. 1-Hydroxy-2-methyl-2-butenyl 4-diphosphate + 2 Reduced ferredoxin + 2 H+ <=> Isopentenyl diphosphate + 2 Oxidized ferredoxin + H2O (R05884, EC 1.17.7.4). Catalysed by 4-hydroxy-3-methylbut-2-en-1-yl diphosphate reductase: ispH (Erum5180).
8. Isopentenyl diphosphate <=> Dimethylallyl diphosphate. Reaction R01123. No gene is listed for this step.

## Thiamine biosynthesis, prokaryotes, AIR (+ DXP/glycine) => TMP/TPP (module M00895, partly present)
1. Sulfur-carrier protein <=> Adenylyl-[sulfur-carrier protein]. Sulfur-carrier protein + ATP <=> Adenylyl-[sulfur-carrier protein] + Diphosphate (R07459, EC 2.7.7.73). Catalysed by sulfur carrier protein ThiS adenylyltransferase: probable_thiF (Erum8480).
2. Adenylyl-[sulfur-carrier protein] <=> Thiocarboxy-[sulfur-carrier protein]. Reaction R07461. No gene is listed for this step.
3. New starting compound: Glycine <=> Iminoglycine. Glycine + Oxygen <=> Iminoglycine + Hydrogen peroxide (R07463, EC 1.4.3.19). Catalysed by glycine oxidase: probable_thiO (Erum5680).
4. 1-Deoxy-D-xylulose 5-phosphate + Iminoglycine + Thiocarboxy-[sulfur-carrier protein] <=> 2-[(2R,5Z)-2-Carboxy-4-methylthiazol-5(2H)-ylidene]ethyl phosphate. 1-Deoxy-D-xylulose 5-phosphate + Iminoglycine + Thiocarboxy-[sulfur-carrier protein] <=> 2-[(2R,5Z)-2-Carboxy-4-methylthiazol-5(2H)-ylidene]ethyl phosphate + Sulfur-carrier protein + 2 H2O (R10247, EC 2.8.1.10). Catalysed by thiazole synthase: thiG (Erum7630).
5. 2-[(2R,5Z)-2-Carboxy-4-methylthiazol-5(2H)-ylidene]ethyl phosphate <=> 2-(2-Carboxy-4-methylthiazol-5-yl)ethyl phosphate. Reaction R09977. No gene is listed for this step.
6. New starting compound: Aminoimidazole ribotide <=> 4-Amino-2-methyl-5-(phosphooxymethyl)pyrimidine. Aminoimidazole ribotide + S-Adenosyl-L-methionine <=> 4-Amino-2-methyl-5-(phosphooxymethyl)pyrimidine + 5'-Deoxyadenosine + L-Methionine + Formate + CO (R03472, EC 4.1.99.17). Catalysed by phosphomethylpyrimidine synthase: thiC (Erum2970).
7. 4-Amino-2-methyl-5-(phosphooxymethyl)pyrimidine <=> 4-Amino-5-hydroxymethyl-2-methylpyrimidine diphosphate. ATP + 4-Amino-2-methyl-5-(phosphooxymethyl)pyrimidine <=> ADP + 4-Amino-5-hydroxymethyl-2-methylpyrimidine diphosphate (R04509, EC 2.7.4.7). Catalysed by hydroxymethylpyrimidine/phosphomethylpyrimidine kinase: probable_thiD (Erum1910).
8. 4-Amino-5-hydroxymethyl-2-methylpyrimidine diphosphate + 2-(2-Carboxy-4-methylthiazol-5-yl)ethyl phosphate <=> Thiamin monophosphate. 4-Amino-5-hydroxymethyl-2-methylpyrimidine diphosphate + 2-(2-Carboxy-4-methylthiazol-5-yl)ethyl phosphate <=> Thiamin monophosphate + Diphosphate + CO2 (R10712, EC 2.5.1.3). Catalysed by thiamine-phosphate pyrophosphorylase: probable_thiE (Erum2060).
9. Thiamin monophosphate <=> Thiamin diphosphate. ATP + Thiamin monophosphate <=> ADP + Thiamin diphosphate (R00617, EC 2.7.4.16). Catalysed by thiamine-monophosphate kinase: probable_thiL (Erum4980).

## De novo pyrimidine biosynthesis, glutamine (+ PRPP) => UMP (module M00051, partly present)
1. L-Glutamine <=> Carbamoyl phosphate. 2 ATP + L-Glutamine + HCO3- + H2O <=> 2 ADP + Orthophosphate + L-Glutamate + Carbamoyl phosphate (R00575, EC 6.3.5.5). Catalysed by carbamoyl-phosphate synthase large subunit: carB (Erum6310); carbamoyl-phosphate synthase small subunit: carA (Erum5170).
2. Carbamoyl phosphate <=> N-Carbamoyl-L-aspartate. Carbamoyl phosphate + L-Aspartate <=> Orthophosphate + N-Carbamoyl-L-aspartate (R01397, EC 2.1.3.2). Catalysed by aspartate carbamoyltransferase catalytic subunit: pyrB (Erum4250).
3. N-Carbamoyl-L-aspartate <=> (S)-Dihydroorotate. (S)-Dihydroorotate + H2O <=> N-Carbamoyl-L-aspartate (R01993, EC 3.5.2.3). Catalysed by dihydroorotase: pyrC (Erum6350).
4. (S)-Dihydroorotate <=> Orotate. (S)-Dihydroorotate + Quinone <=> Orotate + Hydroquinone (R01868, EC 1.3.5.2). Catalysed by dihydroorotate dehydrogenase: pyrD (Erum1810).
5. Orotate + 5-Phospho-alpha-D-ribose 1-diphosphate <=> Orotidine 5'-phosphate. Orotidine 5'-phosphate + Diphosphate <=> Orotate + 5-Phospho-alpha-D-ribose 1-diphosphate (R01870, EC 2.4.2.10). Catalysed by orotate phosphoribosyltransferase: probable_pyrE (Erum8490).
6. Orotidine 5'-phosphate <=> UMP. Orotidine 5'-phosphate <=> UMP + CO2 (R00965, EC 4.1.1.23). Catalysed by orotidine-5'-phosphate decarboxylase: pyrF (Erum3040).

## Ubiquinone biosynthesis, prokaryotes, chorismate (+ polyprenyl-PP) => ubiquinol (module M00117, partly present)
1. Chorismate <=> 4-Hydroxybenzoate. Reaction R01302. No gene is listed for this step.
2. 4-Hydroxybenzoate + all-trans-Polyprenyl diphosphate <=> 4-Hydroxy-3-polyprenylbenzoate. all-trans-Polyprenyl diphosphate + 4-Hydroxybenzoate <=> 4-Hydroxy-3-polyprenylbenzoate + Diphosphate (R05000, EC 2.5.1.39). Catalysed by 4-hydroxybenzoate polyprenyltransferase: ubiA (Erum5790).
3. 4-Hydroxy-3-polyprenylbenzoate <=> 2-Polyprenylphenol. Reaction R04985. No gene is listed for this step.
4. 2-Polyprenylphenol <=> 2-Polyprenyl-6-hydroxyphenol. Reaction R08768. No gene is listed for this step.
5. 2-Polyprenyl-6-hydroxyphenol <=> 2-Polyprenyl-6-methoxyphenol. 2-Polyprenyl-6-hydroxyphenol + S-Adenosyl-L-methionine <=> 2-Polyprenyl-6-methoxyphenol + S-Adenosyl-L-homocysteine (R08769, EC 2.1.1.222). Catalysed by 2-polyprenyl-6-hydroxyphenyl methylase / 3-demethylubiquinone-9 3-methyltransferase: probable_ubiG (Erum4110).
6. 2-Polyprenyl-6-methoxyphenol <=> 2-Methoxy-6-all-trans-polyprenyl-1,4-benzoquinol. 2-Polyprenyl-6-methoxyphenol + Oxygen <=> 2-Methoxy-6-all-trans-polyprenyl-1,4-benzoquinol + H2O (R12658, EC 1.14.13.-). Catalysed by 2-octaprenyl-6-methoxyphenol hydroxylase: probable_ubiF (Erum0080).
7. 2-Methoxy-6-all-trans-polyprenyl-1,4-benzoquinol <=> 5-Methoxy-2-methyl-3-(all-trans-polyprenyl)benzene-1,4-diol. S-Adenosyl-L-methionine + 2-Methoxy-6-all-trans-polyprenyl-1,4-benzoquinol <=> S-Adenosyl-L-homocysteine + 5-Methoxy-2-methyl-3-(all-trans-polyprenyl)benzene-1,4-diol (R09737, EC 2.1.1.201). Catalysed by demethylmenaquinone methyltransferase / 2-methoxy-6-polyprenyl-1,4-benzoquinol methylase: ubiE (Erum7700).
8. 5-Methoxy-2-methyl-3-(all-trans-polyprenyl)benzene-1,4-diol <=> 3-Demethylubiquinol. 5-Methoxy-2-methyl-3-(all-trans-polyprenyl)benzene-1,4-diol + Reduced acceptor + Oxygen <=> 3-Demethylubiquinol + Acceptor + H2O (R12067, EC 1.14.99.60). Catalysed by 3-demethoxyubiquinol 3-hydroxylase: Erum2220.
9. 3-Demethylubiquinol <=> Ubiquinol. S-Adenosyl-L-methionine + 3-Demethylubiquinol <=> S-Adenosyl-L-homocysteine + Ubiquinol (R12657, EC 2.1.1.64). Catalysed by 2-polyprenyl-6-hydroxyphenyl methylase / 3-demethylubiquinone-9 3-methyltransferase: probable_ubiG.

## NAD biosynthesis, aspartate => quinolinate => NAD (module M00115, partly present)
1. L-Aspartate <=> Iminoaspartate. Reaction R00481 or R07410 or R07407. No gene is listed for this step.
2. Iminoaspartate <=> Quinolinate. Quinolinate + 2 H2O + Orthophosphate <=> Iminoaspartate + Glycerone phosphate (R04292, EC 2.5.1.72). Catalysed by quinolinate synthase: nadA (Erum0230).
3. Quinolinate <=> Nicotinate D-ribonucleotide. Nicotinate D-ribonucleotide + Diphosphate + CO2 <=> Quinolinate + 5-Phospho-alpha-D-ribose 1-diphosphate (R03348, EC 2.4.2.19). Catalysed by nicotinate-nucleotide pyrophosphorylase (carboxylating): nadC (Erum0140).
4. Nicotinate D-ribonucleotide <=> Deamino-NAD+. ATP + Nicotinate D-ribonucleotide <=> Diphosphate + Deamino-NAD+ (R03005, EC 2.7.7.18). Catalysed by nicotinate-nucleotide adenylyltransferase: probable_nadD (Erum2910).
5. Deamino-NAD+ <=> NAD+. ATP + Deamino-NAD+ + Ammonia <=> AMP + Diphosphate + NAD+ (R00189, EC 6.3.1.5). Catalysed by NAD+ synthase: probable_nadE (Erum2710).

## C1-unit interconversion, prokaryotes (module M00140, partly present)
1. Tetrahydrofolate <=> 5,10-Methylenetetrahydrofolate. 5,10-Methylenetetrahydrofolate + Glycine + H2O <=> Tetrahydrofolate + L-Serine (R00945, EC 2.1.2.1). Catalysed by glycine hydroxymethyltransferase: glyA (Erum6840).
2. 5,10-Methylenetetrahydrofolate <=> 5,10-Methenyltetrahydrofolate. 5,10-Methylenetetrahydrofolate + NADP+ <=> 5,10-Methenyltetrahydrofolate + NADPH (R01220, EC 1.5.1.5). Catalysed by methylenetetrahydrofolate dehydrogenase (NADP+) / methenyltetrahydrofolate cyclohydrolase: folD (Erum6730).
3. 5,10-Methenyltetrahydrofolate <=> 10-Formyltetrahydrofolate. 5,10-Methenyltetrahydrofolate + H2O <=> 10-Formyltetrahydrofolate + H+ (R01655, EC 3.5.4.9). Catalysed by methylenetetrahydrofolate dehydrogenase (NADP+) / methenyltetrahydrofolate cyclohydrolase: folD.
4. 10-Formyltetrahydrofolate <=> Tetrahydrofolate. Reaction R00943. No gene is listed for this step.

## Coenzyme A biosynthesis, pantothenate => CoA (module M00120, partly present)
1. Pantothenate <=> D-4'-Phosphopantothenate. ATP + Pantothenate <=> ADP + D-4'-Phosphopantothenate (R03018, EC 2.7.1.33). Catalysed by type III pantothenate kinase: Erum1800.
2. D-4'-Phosphopantothenate <=> (R)-4'-Phosphopantothenoyl-L-cysteine. Reaction R04230 or R04231. No gene is listed for this step.
3. (R)-4'-Phosphopantothenoyl-L-cysteine <=> Pantetheine 4'-phosphate. Reaction R03269. No gene is listed for this step.
4. Pantetheine 4'-phosphate <=> Dephospho-CoA. ATP + Pantetheine 4'-phosphate <=> Diphosphate + Dephospho-CoA (R03035, EC 2.7.7.3). Catalysed by pantetheine-phosphate adenylyltransferase: probable_coaD (Erum3460).
5. Dephospho-CoA <=> CoA. ATP + Dephospho-CoA <=> ADP + CoA (R00130, EC 2.7.1.24). Catalysed by dephospho-CoA kinase: probable_coaE (Erum2960).

## Fatty acid biosynthesis, initiation (module M00082, partly present)
1. Acetyl-CoA <=> Malonyl-CoA. Reaction R00742. No gene is listed for this step.
2. Malonyl-CoA <=> Malonyl-[acyl-carrier protein]. Malonyl-CoA + Acyl-carrier protein <=> CoA + Malonyl-[acyl-carrier protein] (R01626, EC 2.3.1.39). Catalysed by [acyl-carrier-protein] S-malonyltransferase: probable_fabD (Erum7470).
3. From the substrate of step 1: Acetyl-CoA <=> Acetyl-[acyl-carrier protein]. Reaction R01624. No gene is listed for this step.
4. Acetyl-[acyl-carrier protein] + Malonyl-[acyl-carrier protein] <=> Acetoacetyl-[acp]. Reaction R04355 (fabF), as in step 1 of module M00083.
* Alternative to steps 3-4: Acetyl-CoA + Malonyl-[acyl-carrier protein] <=> Acetoacetyl-[acp]. Acetyl-CoA + Malonyl-[acyl-carrier protein] <=> Acetoacetyl-[acp] + CoA + CO2 (R10707, EC 2.3.1.180). Catalysed by 3-oxoacyl-[acyl-carrier-protein] synthase III: fabH (Erum5720).

## Thiamine salvage pathway, HMP/HET => TMP (module M00899, partly present)
1. 5-(2-Hydroxyethyl)-4-methylthiazole <=> 4-Methyl-5-(2-phosphooxyethyl)thiazole. Reaction R04448. No gene is listed for this step.
2. New starting compound: 4-Amino-5-hydroxymethyl-2-methylpyrimidine <=> 4-Amino-2-methyl-5-(phosphooxymethyl)pyrimidine. ATP + 4-Amino-5-hydroxymethyl-2-methylpyrimidine <=> ADP + 4-Amino-2-methyl-5-(phosphooxymethyl)pyrimidine (R03471, EC 2.7.1.49). Catalysed by hydroxymethylpyrimidine/phosphomethylpyrimidine kinase: probable_thiD.
3. 4-Amino-2-methyl-5-(phosphooxymethyl)pyrimidine <=> 4-Amino-5-hydroxymethyl-2-methylpyrimidine diphosphate. Reaction R04509 (probable_thiD), as in step 7 of module M00895.
4. 4-Amino-5-hydroxymethyl-2-methylpyrimidine diphosphate + 4-Methyl-5-(2-phosphooxyethyl)thiazole <=> Thiamin monophosphate. 4-Amino-5-hydroxymethyl-2-methylpyrimidine diphosphate + 4-Methyl-5-(2-phosphooxyethyl)thiazole <=> Diphosphate + Thiamin monophosphate (R03223, EC 2.5.1.3). Catalysed by thiamine-phosphate pyrophosphorylase: probable_thiE.

## C10-C20 isoprenoid biosynthesis, bacteria (module M00364, partly present)
1. Dimethylallyl diphosphate + Isopentenyl diphosphate <=> Geranyl diphosphate. Dimethylallyl diphosphate + Isopentenyl diphosphate <=> Diphosphate + Geranyl diphosphate (R01658, EC 2.5.1.1). Catalysed by farnesyl diphosphate synthase: probable_ispA (Erum5660).
2. Geranyl diphosphate + Isopentenyl diphosphate <=> trans,trans-Farnesyl diphosphate. Geranyl diphosphate + Isopentenyl diphosphate <=> Diphosphate + trans,trans-Farnesyl diphosphate (R02003, EC 2.5.1.10). Catalysed by farnesyl diphosphate synthase: probable_ispA.
3. trans,trans-Farnesyl diphosphate + Isopentenyl diphosphate <=> Geranylgeranyl diphosphate. Reaction R02061. No gene is listed for this step.

## Further reactions
* (S)-3-Hydroxyhexadecanoyl-CoA <=> 3-Oxopalmitoyl-CoA. (S)-3-Hydroxyhexadecanoyl-CoA + NAD+ <=> 3-Oxopalmitoyl-CoA + NADH + H+ (R04737, EC 1.1.1.35). Catalysed by 3-hydroxyacyl-CoA dehydrogenase: Erum4350.
* (S)-3-Hydroxytetradecanoyl-CoA <=> 3-Oxotetradecanoyl-CoA. (S)-3-Hydroxytetradecanoyl-CoA + NAD+ <=> 3-Oxotetradecanoyl-CoA + NADH (R04739, EC 1.1.1.35). Catalysed by 3-hydroxyacyl-CoA dehydrogenase: Erum4350.
* (S)-3-Hydroxydodecanoyl-CoA <=> 3-Oxododecanoyl-CoA. (S)-3-Hydroxydodecanoyl-CoA + NAD+ <=> 3-Oxododecanoyl-CoA + NADH + H+ (R04741, EC 1.1.1.35). Catalysed by 3-hydroxyacyl-CoA dehydrogenase: Erum4350.
* (S)-Hydroxydecanoyl-CoA <=> 3-Oxodecanoyl-CoA. (S)-Hydroxydecanoyl-CoA + NAD+ <=> 3-Oxodecanoyl-CoA + NADH + H+ (R04743, EC 1.1.1.35). Catalysed by 3-hydroxyacyl-CoA dehydrogenase: Erum4350.
* (S)-3-Hydroxyoctanoyl-CoA <=> 3-Oxooctanoyl-CoA. (S)-3-Hydroxyoctanoyl-CoA + NAD+ <=> 3-Oxooctanoyl-CoA + NADH + H+ (R04745, EC 1.1.1.35). Catalysed by 3-hydroxyacyl-CoA dehydrogenase: Erum4350.
* (S)-Hydroxyhexanoyl-CoA <=> 3-Oxohexanoyl-CoA. (S)-Hydroxyhexanoyl-CoA + NAD+ <=> 3-Oxohexanoyl-CoA + NADH + H+ (R04748, EC 1.1.1.35). Catalysed by 3-hydroxyacyl-CoA dehydrogenase: Erum4350.
* (S)-3-Hydroxybutanoyl-CoA <=> Acetoacetyl-CoA. (S)-3-Hydroxybutanoyl-CoA + NAD+ <=> Acetoacetyl-CoA + NADH + H+ (R01975, EC 1.1.1.35). Catalysed by 3-hydroxyacyl-CoA dehydrogenase: Erum4350.
